352 (emmaatlls/git_repository_emma): Reactions with no subsystem
Organism: an organism or community that the file does not name
311 reactions and 27 genes.

reaction | equation | compartment | EC | gene rule | PMID
ACOAD4: Acyl-CoA dehydrogenase (decanoyl-CoA) | Decanoyl-CoA (n-C10:0CoA) + NAD+ → Trans-Dec-2-enoyl-CoA + H+ + NADH | cytosol | 1.3.99.3 | HDIOOA_04850 | -
ACOAD5: Acyl-CoA dehydrogenase (dodecanoyl-CoA) | Dodecanoyl-CoA (n-C12:0CoA) + NAD+ → Trans-Dodec-2-enoyl-CoA + H+ + NADH | cytosol | - | HDIOOA_04850 | -
ADSELR: Phosphoadenylyl selenate reductase  thioredoxin | 3'-Phosphoadenylylselenate + Reduced thioredoxin → 2 H+ + Adenosine 3',5'-bisphosphate + Selenite + Oxidized thioredoxin | cytosol | - | HDIOOA_00812 or HDIOOA_01276 or HDIOOA_03330 | -
AMPD2: AMP deaminase | AMP + H2O → IMP + Ammonia | cytosol | - | HDIOOA_01500 | -
CBMK4: Carbamate kinase | ATP + CO2 + Ammonia → ADP + Carbamoyl phosphate + H+ | cytosol | - | HDIOOA_00571 | -
CRTNh: Creatinine amidohydrolase | Creatinine + H2O → Creatine cytosol | cytosol | 3.5.2.10 | HDIOOA_03379 | -
CYNTAH_1: Cyanate aminohydrolase | Cyanate + 2 H+ + Bicarbonate → 2 CO2 + Ammonia | cytosol | - | HDIOOA_02779 | -
DHMPTRx: Dihydromonapterin reductase | Dihydromonapterin + H+ + NADH → NAD+ + Tetrahydromonapterin | cytosol | - | HDIOOA_02200 | -
DHNAOT_1: 1 4 dihydroxy 2 naphthoate octaprenyltransferase | 1,4-Dihydroxy-2-naphthoate + NAD+ + All-trans-Octaprenyl diphosphate → 2-Demethylmenaquinone 8 + CO2 + NADH + Diphosphate | cytosol | - | - | -
DHPPDA_2: Diaminohydroxyphosphoribosylaminopyrimidine deaminase | 2 5 Diamino 6 hydroxy 4 5 phosphoribosylamino pyrimidine + H2O → 5-Amino-6-(5'-phosphoribosylamino)uracil + Ammonia | cytosol | - | - | -
FGFT | N2-Formyl-N1-(5-phospho-D-ribosyl)glycinamide + 2 H+ + 5,6,7,8-Tetrahydrofolate → N1-(5-Phospho-D-ribosyl)glycinamide + H2O + 5,10-Methenyltetrahydrofolate | cytosol | - | HDIOOA_03638 | -
GOX: Glycine oxidase | Glycine + H2O + O2 → Glyoxylate + Hydrogen peroxide + H+ + Ammonia | cytosol | - | HDIOOA_03033 | -
HPHACA: 2--hydroxyphenylacetate hydroxylase | 2-Hydroxyphenylacetate + H+ + NADH + O2 → H2O + Homogentisate + NAD+ | cytosol | - | - | -
MECDPDH3_syn: 2C-methyl-D-erythritol 2,4 cyclodiphosphate dehydratase (FRDX) | 2-C-methyl-D-erythritol 2,4-cyclodiphosphate + 2 Reduced ferredoxin + H+ → 2 Oxidized ferredoxin + 1-hydroxy-2-methyl-2-(E)-butenyl 4-diphosphate + H2O | cytosol | - | HDIOOA_00256 | -
NADHPO: NADH peroxidase | Hydrogen peroxide + H+ + NADH → 2 H2O + NAD+ | cytosol | 1.11.1.1 | HDIOOA_00957 and HDIOOA_00958 | -
NOX: NADH oxidase | H+ + NADH + O2 → Hydrogen peroxide + NAD+ | cytosol | 1.6.3.1, 1.6.3.3 | HDIOOA_00134 and HDIOOA_04719 | -
ORNCD_1: Ornithine cyclodeaminase | L Ornithine → H+ + Ammonia + L-Proline | cytosol | - | HDIOOA_04357 | -
Growth: Biomass reaction | 0.000223 10-Formyltetrahydrofolate [cytosol] + 0.513689 L-Alanine [cytosol] + 0.000223 S-Adenosyl-L-methionine [cytosol] + 0.295792 L-Arginine [cytosol] + 0.241055 L-Asparagine [cytosol] + 0.241055 L-Aspartate [cytosol] + 54.1248 ATP [cytosol] + 0.005205 Calcium [cytosol] + 0.005205 Chloride [cytosol] + 0.000576 CoA [cytosol] + 0.0001 Co2+ [cytosol] + 0.133508 CTP [cytosol] + 0.000709 Copper [cytosol] + 0.09158 L-Cysteine [cytosol] + 0.026166 DATP [cytosol] + 0.027017 DCTP [cytosol] + 0.027017 DGTP [cytosol] + 0.026166 DTTP [cytosol] + 0.000223 FAD [cytosol] + 0.006715 Fe2+ [cytosol] + 0.007808 Iron (Fe3+) [cytosol] + 0.26316 L-Glutamine [cytosol] + 0.26316 L-Glutamate [cytosol] + 0.612638 Glycine [cytosol] + 0.215096 GTP [cytosol] + 48.6015 H2O [cytosol] + 0.094738 L-Histidine [cytosol] + 0.290529 L-Isoleucine [cytosol] + 0.195193 Potassium [cytosol] + 0.019456 KDO(2)-lipid IV(A) [periplasm] + 0.450531 L-Leucine [cytosol] + 0.343161 L-Lysine [cytosol] + 0.153686 L-Methionine [cytosol] + 0.008675 Magnesium [cytosol] + 0.000223 5,10-Methylenetetrahydrofolate [cytosol] + 0.000691 Manganese [cytosol] + 0.0001 Menaquinol 8 [cytosol] + 0.013894 Two disacharide linked murein units, pentapeptide crosslinked tetrapeptide (A2pm->D-ala) (middle of chain) [periplasm] + 0.001831 NAD+ [cytosol] + 0.000447 NADP+ [cytosol] + 0.017868 Phosphatidylethanolamine (dihexadecanoyl, n-C16:0) [cytosol] + 0.045946 Phosphatidylethanolamine (dihexadecanoyl, n-C16:0) [periplasm] + 0.054154 Phosphatidylethanolamine (dihexadec-9enoyl, n-C16:1) [cytosol] + 0.02106 Phosphatidylethanolamine (dihexadec-9enoyl, n-C16:1) [periplasm] + 0.185265 L-Phenylalanine [cytosol] + 0.000223 Protoheme [cytosol] + 0.221055 L-Proline [cytosol] + 0.000223 Pyridoxal 5'-phosphate [cytosol] + 0.000223 Riboflavin C17H20N4O6 [cytosol] + 0.215792 L-Serine [cytosol] + 0.000223 Siroheme [cytosol] + 0.004338 Sulfate [cytosol] + 0.000223 5,6,7,8-Tetrahydrofolate [cytosol] + 0.000223 Thiamine diphosphate [cytosol] + 0.253687 L-Threonine [cytosol] + 0.056843 L-Tryptophan [cytosol] + 0.137896 L-Tyrosine [cytosol] + 0.144104 UTP [cytosol] + 0.423162 L-Valine [cytosol] + 0.000341 Zinc [cytosol] → 53.95 ADP [cytosol] + 53.95 H+ [cytosol] + 53.9457 Phosphate [cytosol] + 0.773903 Diphosphate [cytosol] | several | - | - | -
PDC | 2-(alpha-Hydroxyethyl)thiamine diphosphate ⇌ Acetaldehyde + Thiamine diphosphate | cytosol | - | - | -
ACLSa_1: Pyruvate acetaldehydetransferase (decarboxylating) | 2 H+ + Pyruvate + Thiamine diphosphate → 2-(alpha-Hydroxyethyl)thiamine diphosphate + CO2 | cytosol | - | HDIOOA_00050 | -
ACHBS2: 2-aceto-2-hydroxybutanoate synthase | 2-(alpha-Hydroxyethyl)thiamine diphosphate + 2-Oxobutanoate → (S)-2-Aceto-2-hydroxybutanoate + H+ + Thiamine diphosphate | cytosol | - | HDIOOA_00050 | -
ACLSb_1: Acetolactate synthase | 2-(alpha-Hydroxyethyl)thiamine diphosphate + Pyruvate → (S)-2-Acetolactate + H+ + Thiamine diphosphate | cytosol | - | HDIOOA_00050 | -
PHEOR: L-phenylalanine oxidoreductase (decarboxylating) | O2 + L-Phenylalanine → CO2 + H2O + 2 Phenylacetamide | cytosol | - | - | -
PSTA: Phosphoserine aminotransferase | 3-Phosphohydroxypyruvate + L-Glutamate ⇌ 2-Oxoglutarate + O-Phospho-L-serine | cytosol | - | HDIOOA_00920 | -
PSP_1: O-phospho-L-serine phosphohydrolase | H2O + O-Phospho-L-serine → Phosphate + L-Serine | cytosol | - | - | -
THRD_L_1: L-threonine deaminase | L-Threonine → 2-Oxobutanoate + H+ + Ammonia | cytosol | - | HDIOOA_02063 | -
UREA_1: Urease | H2O + Urea → CO2 + 2 Ammonia | cytosol | - | HDIOOA_04168 and HDIOOA_04171 and HDIOOA_04174 and HDIOOA_04176 | -
EX_25dkglcn_e: 2 5 diketo D gluconate exchange | 2,5-diketo-D-gluconate ⇌ | extracellular space | - | - | -
EX_2ameph_e | 2-Aminoethylphosphonate ⇌ | extracellular space | - | - | -
EX_2dhglcn_e: EX 2dhglcn LPAREN e RPAREN | 2-Dehydro-D-gluconate ⇌ | extracellular space | - | - | -
EX_2m35mdntha_e: N  2 methyl 3 5 dinitrophenyl  4 methyl 3 5 dinitroaniline exchange | N 2 methyl 3 5 dinitrophenyl 4 methyl 3 5 dinitroaniline ⇌ | extracellular space | - | - | -
EX_2pglyc_e: 2 Phosphoglycolate exchange | 2-Phosphoglycolate ⇌ | extracellular space | - | - | -
EX_34dhbz_e: EX 34dhbz LPAREN e RPAREN | 3,4-Dihydroxybenzoate ⇌ | extracellular space | - | - | -
EX_34dhcinm_e: EX 34dhcinm LPAREN e RPAREN | 3,4-Dihydroxy-trans-cinnamate ⇌ | extracellular space | - | - | -
EX_35dnta_e: N N bis 3 5 dinitrotolyl  amine exchange | N N bis 3 5 dinitrotolyl amine ⇌ | extracellular space | - | - | -
EX_3amp_e: 3'-AMP exchange | 3 AMP ⇌ | extracellular space | - | - | -
EX_3cmp_e: 3'-cmp exchange | 3 CMP ⇌ | extracellular space | - | - | -
EX_3h4atb_e: 3 Hydroxy 4 acetylthiobutanoic acid exchange | 3 Hydroxy 4 acetylthiobutanoic acid ⇌ | extracellular space | - | - | -
EX_3hcinnm_e: 3-hydroxycinnamic acid exchange | 3-hydroxycinnamic acid ⇌ | extracellular space | - | - | -
EX_3hpppn_e: 3-(3-hydroxy-phenyl)propionate exchange | 3-(3-hydroxy-phenyl)propionate ⇌ | extracellular space | - | - | -
EX_3mb_e: 3-Methylbutanoic acid exchange | 3-Methylbutanoic acid ⇌ | extracellular space | - | - | -
EX_3oxoadp_e: EX 3oxoadp LPAREN e RPAREN | 3-Oxoadipate ⇌ | extracellular space | - | - | -
EX_4hba_e: 4-Hydroxy-benzyl alcohol exchange | 4-Hydroxy-benzyl alcohol ⇌ | extracellular space | - | - | -
EX_4hbald_e: 4-Hydroxybenzaldehyde exchange | 4-Hydroxybenzaldehyde ⇌ | extracellular space | - | - | -
EX_4hbz_e: EX 4hbz LPAREN e RPAREN | 4-Hydroxybenzoate ⇌ | extracellular space | - | - | -
EX_4oxptn_e: 4 Oxopentanoate exchange | 4 Oxopentanoate ⇌ | extracellular space | - | - | -
EX_5drib_e | 5'-deoxyribose ⇌ | extracellular space | - | - | -
EX_5mdru1p_e | 5-Methylthio-5-deoxy-D-ribulose 1-phosphate ⇌ | extracellular space | - | - | -
EX_6atha_e: 6 acetylthiohexanoic acid exchange | 6 acetylthiohexanoic acid ⇌ | extracellular space | - | - | -
EX_LalaLglu_e: L-alanine-L-glutamate exchange | L-alanine-L-glutamate ⇌ | extracellular space | - | - | -
EX_Lcyst_e: L-Cysteate exchange | L-Cysteate ⇌ | extracellular space | - | - | -
EX_Ncbmpts_e: N Carbamoylputrescine exchange | N-Carbamoylputrescine ⇌ | extracellular space | - | - | -
EX_R_3hpdeca_e: R  3 Hydroxy 10 phenyldecanoic acid exchange | 3 Hydroxy 10 phenyldecanoic acid ⇌ | extracellular space | - | - | -
EX_R_3hphpa_e: R  3 Hydroxy 7 phenylheptanoic acid exchange | 3 Hydroxy 7 phenylheptanoic acid ⇌ | extracellular space | - | - | -
EX_R_3hpnona_e: R  3 Hydroxy 9 phenylnonanoic acid exchange | 3 Hydroxy 9 phenylnonanoic acid ⇌ | extracellular space | - | - | -
EX_R_3hpocta_e: R  3 Hydroxy 8 phenyloctanoic acid exchange | 3 Hydroxy 8 phenyloctanoic acid ⇌ | extracellular space | - | - | -
EX_abt__D_e: D-Arabitol exchange | D-Arabitol ⇌ | extracellular space | - | - | -
EX_abt_e: L Arabinitol exchange | L Arabinitol ⇌ | extracellular space | - | - | -
EX_ac_e: Acetate exchange | Acetate ⇌ | extracellular space | - | - | -
EX_acald_e: Acetaldehyde exchange | Acetaldehyde ⇌ | extracellular space | - | - | -
EX_acgam_e: N-Acetyl-D-glucosamine exchange | N-Acetyl-D-glucosamine ⇌ | extracellular space | - | - | -
EX_acmana_e: N-Acetyl-D-mannosamine exchange | N-Acetyl-D-mannosamine ⇌ | extracellular space | - | - | -
EX_acnam_e: N-Acetylneuraminate exchange | N-Acetylneuraminate ⇌ | extracellular space | - | - | -
EX_acon_C_e: Cisaconitate exchange | Cis-Aconitate ⇌ | extracellular space | - | - | -
EX_actn__R_e: EX actn R LPAREN e RPAREN | R Acetoin ⇌ | extracellular space | - | - | -
EX_ad_e: EX ad LPAREN e RPAREN | Acetamide ⇌ | extracellular space | - | - | -
EX_adn_e: Adenosine exchange | Adenosine ⇌ | extracellular space | - | - | -
EX_agm_e: Agmatine exchange | Agmatine ⇌ | extracellular space | - | - | -
EX_ala_L_asp__L_e: Ala L asp L exchange | Ala L asp L ⇌ | extracellular space | - | - | -
EX_ala_L_glu__L_e: Ala L glu L exchange | Ala L glu L ⇌ | extracellular space | - | - | -
EX_ala__D_e: D-Alanine exchange | D-Alanine ⇌ | extracellular space | - | - | -
EX_ala__L_e: L-Alanine exchange | L-Alanine ⇌ | extracellular space | - | - | -
EX_alaala_e: D-Alanyl-D-alanine exchange | D-Alanyl-D-alanine ⇌ | extracellular space | - | - | -
EX_alahis_e: L alaninylhistidine exchange | L alaninylhistidine ⇌ | extracellular space | - | - | -
EX_alaleu_e: L alaninylleucine exchange | L alaninylleucine ⇌ | extracellular space | - | - | -
EX_alathr_e: L alaninylthreonine exchange | L alaninylthreonine ⇌ | extracellular space | - | - | -
EX_alatrp_e: L alaninyltryptophan exchange | L alaninyltryptophan ⇌ | extracellular space | - | - | -
EX_anhgm_e: N-Acetyl-D-glucosamine(anhydrous)N-Acetylmuramic acid exchange | N-Acetyl-D-glucosamine(anhydrous)N-Acetylmuramic acid ⇌ | extracellular space | - | - | -
EX_arab__L_e: L-Arabinose exchange | L-Arabinose ⇌ | extracellular space | - | - | -
EX_arbt6p_e: 4-Hydroxy-benzyl alcohol exchange | Arbutin 6-phosphate ⇌ | extracellular space | - | - | -
EX_arbt_e: Arbutin exchange | Arbutin ⇌ | extracellular space | - | - | -
EX_arg__L_e: L-Arginine exchange | L-Arginine ⇌ | extracellular space | - | - | -
EX_ascb__L_e: L-Ascorbate exchange | L-Ascorbate ⇌ | extracellular space | - | - | -
EX_asn__L_e: L-Asparagine exchange | L-Asparagine ⇌ | extracellular space | - | - | -
EX_aso3_e: Arsenite exchange | Arsenite ⇌ | extracellular space | - | - | -
EX_aso4_e: Arsenate exchange | Arsenate ⇌ | extracellular space | - | - | -
EX_asp__L_e: L-Aspartate exchange | L-Aspartate ⇌ | extracellular space | - | - | -
EX_balaala_e: Beta alanyl L alanine exchange | Beta alanylL alanine ⇌ | extracellular space | - | - | -
EX_balabala_e: Beta alanyl beta alanine exchange | Beta alanyl beta alanine ⇌ | extracellular space | - | - | -
EX_balagly_e: Beta alanyl L glycine exchange | Beta alanylL glycine ⇌ | extracellular space | - | - | -
EX_balaleu_e: Beta alanyl L leucine exchange | Beta alanylL leucine ⇌ | extracellular space | - | - | -
EX_balamd_e: Beta Alaninamide exchange | Beta Alaninamide ⇌ | extracellular space | - | - | -
EX_btn_e: Biotin exchange | Biotin ⇌ | extracellular space | - | - | -
EX_but_e: Butyrate (n-C4:0) exchange | Butyrate (n-C4:0) ⇌ | extracellular space | - | - | -
EX_buts_e: Butanesulfonate exchange | Butanesulfonate ⇌ | extracellular space | - | - | -
EX_butso3_e: Butanesulfonate exchange | Butanesulfonate ⇌ | extracellular space | - | - | -
EX_bz_e: Benzoate exchange | Benzoate ⇌ | extracellular space | - | - | -
EX_ca2_e: Calcium exchange | Calcium ⇌ | extracellular space | 3.6.3.8 | - | -
EX_carn_e: Exchange reaction for carnosine | L-Carnosine ⇌ | extracellular space | - | - | -
EX_cellb_e: Cellobiose exchange | Cellobiose ⇌ | extracellular space | - | - | -
EX_cgly_e: Cys-Gly exchange | Cys Gly ⇌ | extracellular space | - | - | -
EX_chol_e: Choline exchange | Choline ⇌ | extracellular space | - | - | -
EX_chols_e: EX chols LPAREN e RPAREN | Choline sulfate ⇌ | extracellular space | - | - | -
EX_chsterol_e: Cholesterol exchange | Chsterol c ⇌ | extracellular space | - | - | -
EX_cinnm_e: Trans Cinnamate exchange | Trans-Cinnamate ⇌ | extracellular space | - | - | -
EX_cit_e: Citrate exchange | Citrate ⇌ | extracellular space | - | - | -
EX_cl_e: Chloride exchange | Chloride ⇌ | extracellular space | - | - | -
EX_cmcbtt_e: Carboxymycobactin T  R8 carbon  final carbon is carboxyl group  exchange | Carboxymycobactin T (R=8 carbon, final carbon is carboxyl group) ⇌ | extracellular space | - | - | -
EX_co2_e: CO2 exchange | CO2 ⇌ | extracellular space | - | - | -
EX_co_e: EX co LPAREN e RPAREN | Carbon monoxide ⇌ | extracellular space | - | - | -
EX_cobalt2_e: Co2+ exchange | Co2+ ⇌ | extracellular space | - | - | -
EX_confrl_e: EX confrl LPAREN e RPAREN | Coniferol ⇌ | extracellular space | - | - | -
EX_crn_e: L-Carnitine exchange | L-Carnitine ⇌ | extracellular space | - | - | -
EX_crtn_e: Exchange of Creatinine | Creatinine ⇌ | extracellular space | - | - | -
EX_csn_e: Cytosine exchange | Cytosine ⇌ | extracellular space | - | - | -
EX_cu2_e: Cu2+ exchange | Copper ⇌ | extracellular space | - | - | -
EX_cyan_e: Hydrogen cyanide exchange | Hydrogen cyanide ⇌ | extracellular space | - | - | -
EX_cynt_e: Cyanate exchange | Cyanate ⇌ | extracellular space | - | - | -
EX_cys__L_e: L-Cysteine exchange | L-Cysteine ⇌ | extracellular space | - | - | -
EX_cytd_e: Cytidine exchange | Cytidine ⇌ | extracellular space | - | - | -
EX_dca_e: Decanoate (n-C10:0) exchange | Decanoate (n-C10:0) ⇌ | extracellular space | - | - | -
EX_dms_e: Dimethyl sulfide exchange | Dimethyl sulfide ⇌ | extracellular space | - | - | -
EX_dmso_e: Dimethyl sulfoxide exchange | Dimethyl sulfoxide ⇌ | extracellular space | - | - | -
EX_drib_e: Deoxy D Ribose exchange | Deoxyribose ⇌ | extracellular space | - | - | -
EX_dxyl_e: 1-deoxy-D-xylulose Exchange | 1-deoxy-D-xylulose ⇌ | extracellular space | - | - | -
EX_enter_e: Enterochelin exchange | Enterochelin ⇌ | extracellular space | - | - | -
EX_etha_e: Ethanolamine exchange | Ethanolamine ⇌ | extracellular space | - | - | -
EX_eths_e: Ethanesulfonate exchange | Ethanesulfonate ⇌ | extracellular space | - | - | -
EX_ethso3_e: Ethanesulfonate exchange | Ethanesulfonate ⇌ | extracellular space | - | - | -
EX_etoh_e: Ethanol exchange | Ethanol ⇌ | extracellular space | - | - | -
EX_fald_e: Formaldehyde exchange | Formaldehyde ⇌ | extracellular space | - | - | -
EX_fcmcbtt_e: Iron III  chelated carboxymycobactin T  R8 carbon  final carbon is carboxyl group  exchange | Iron(III) chelated carboxymycobactin T (R=8 carbon, final carbon is carboxyl group) ⇌ | extracellular space | - | - | -
EX_fe2_e: Fe2+ exchange | Fe2+ ⇌ | extracellular space | - | - | -
EX_fe3_e: Fe3+ exchange | Iron (Fe3+) ⇌ | extracellular space | - | - | -
EX_fe3dcit_e: Fe(III)dicitrate exchange | Fe(III)dicitrate ⇌ | extracellular space | - | - | -
EX_fe3dhbzs3_e: 2-3-dihydroxybenzoylserine trimer-Fe-III Exchange | 2-3-dihydroxybenzoylserine trimer-Fe-III ⇌ | extracellular space | - | - | -
EX_fe3pyovd_kt_e: Ferrypyoverdine  P putida KT2440 specific  exchange | Ferrypyoverdine P putida KT2440 specific ⇌ | extracellular space | - | - | -
EX_feenter_e: Fe-enterobactin exchange | Fe-enterobactin ⇌ | extracellular space | - | - | -
EX_for_e: Formate exchange | Formate ⇌ | extracellular space | - | - | -
EX_fru_e: D-Fructose exchange | D-Fructose ⇌ | extracellular space | - | - | -
EX_fuc_e | L-fuculose ⇌ | extracellular space | - | - | -
EX_fum_e: Fumarate exchange | Fumarate ⇌ | extracellular space | - | - | -
EX_g3pc_e: Sn-Glycero-3-phosphocholine exchange | Sn-Glycero-3-phosphocholine ⇌ | extracellular space | - | - | -
EX_g3pi_e: Sn-Glycero-3-phospho-1-inositol exchange | Sn-Glycero-3-phospho-1-inositol ⇌ | extracellular space | - | - | -
EX_g3ps_e: Glycerophosphoserine exchange | Glycerophosphoserine ⇌ | extracellular space | - | - | -
EX_gal_bD_e: Beta D-Galactose exchange | Beta D-Galactose ⇌ | extracellular space | - | - | -
EX_gal_e: D-Galactose exchange | D-Galactose ⇌ | extracellular space | - | - | -
EX_galctn__D_e: D-Galactonate exchange | D-Galactonate ⇌ | extracellular space | - | - | -
EX_galctn__L_e: L-Galactonate exchange | L-Galactonate ⇌ | extracellular space | - | - | -
EX_galctr__D_e: D Galactarate exchange | D Galactarate ⇌ | extracellular space | - | - | -
EX_galt_e: Galactitol exchange | Galactitol ⇌ | extracellular space | - | - | -
EX_galur_e: D-Galacturonate exchange | D-Galacturonate ⇌ | extracellular space | - | - | -
EX_gam_e: D-Glucosamine exchange | D-Glucosamine ⇌ | extracellular space | - | - | -
EX_glc__D_e: D-Glucose exchange | D-Glucose ⇌ | extracellular space | - | - | -
EX_glc__aD_e | Alpha D-glucose ⇌ | extracellular space | - | - | -
EX_glcr_e: D-Glucarate exchange | D-Glucarate ⇌ | extracellular space | - | - | -
EX_glcur_e: D-Glucuronate exchange | D-Glucuronate ⇌ | extracellular space | - | - | -
EX_gln__L_e: L-Glutamine exchange | L-Glutamine ⇌ | extracellular space | - | - | -
EX_glu__L_e: L-Glutamate exchange | L-Glutamate ⇌ | extracellular space | - | - | -
EX_gly_asn__L_e: Gly asn L exchange | Gly asn L ⇌ | extracellular space | - | - | -
EX_gly_asp__L_e: Gly asp L exchange | Gly asp L ⇌ | extracellular space | - | - | -
EX_gly_e: Glycine exchange | Glycine ⇌ | extracellular space | - | - | -
EX_gly_glu__L_e: Gly glu L exchange | Gly glu L ⇌ | extracellular space | - | - | -
EX_gly_pro__L_e: Gly pro L exchange | Gly pro L C7H12N2O3 ⇌ | extracellular space | - | - | -
EX_glyb_e: Glycine betaine exchange | Glycine betaine ⇌ | extracellular space | - | - | -
EX_glyc2p_e: Glycerol 2-phosphate exchange | Glycerol 2-phosphate ⇌ | extracellular space | - | - | -
EX_glyc3p_e: Glycerol 3-phosphate exchange | Glycerol 3-phosphate ⇌ | extracellular space | - | - | -
EX_glyc_e: Glycerol exchange | Glycerol ⇌ | extracellular space | - | - | -
EX_glygln_e: L glycinylglutamine exchange | L glycinylglutamine ⇌ | extracellular space | - | - | -
EX_glyglu_e: L glycinylglutamate exchange | L glycinylglutamate ⇌ | extracellular space | - | - | -
EX_glygly_e: Exchange reaction for glycylglycine | Glycylglycine ⇌ | extracellular space | - | - | -
EX_glymet_e: L Glycinylmethionine exchange | L Glycinylmethionine ⇌ | extracellular space | - | - | -
EX_glyphe_e: Exchange reaction for glycylphenylalaine | Glycylphenylalanine ⇌ | extracellular space | - | - | -
EX_glyser_e: L glycinylserine exchange | L glycinylserine ⇌ | extracellular space | - | - | -
EX_gsn_e: Guanosine exchange | Guanosine ⇌ | extracellular space | - | - | -
EX_gthox_e: Oxidized glutathione exchange | Oxidized glutathione ⇌ | extracellular space | - | - | -
EX_gthrd_e: Reduced glutathione exchange | Reduced glutathione ⇌ | extracellular space | - | - | -
EX_gua_e: Guanine exchange | Guanine ⇌ | extracellular space | - | - | -
EX_h2_e: H2 exchange | Hydrogen ⇌ | extracellular space | - | - | -
EX_h2o2_e: Hydrogen peroxide exchange | Hydrogen peroxide ⇌ | extracellular space | - | - | -
EX_h2o_e: H2O exchange | H2O ⇌ | extracellular space | - | - | -
EX_h2s_e: Hydrogen sulfide exchange | Hydrogen sulfide ⇌ | extracellular space | - | - | -
EX_h_e: H+ exchange | H+ ⇌ | extracellular space | - | - | -
EX_hco3_e: EX hco3 LPAREN e RPAREN | Bicarbonate ⇌ | extracellular space | - | - | -
EX_hexs_e: Hexanesulfonate exchange | Hexanesulfonate ⇌ | extracellular space | - | - | -
EX_hia_e | 3-[(3aS,4S,5R,7aS)-5-hydroxy-7a-methyl-1-oxo-octahydro-1H-indene-4-carboxylate ⇌ | extracellular space | - | - | -
EX_his__L_e: L-Histidine exchange | L-Histidine ⇌ | extracellular space | - | - | -
EX_hisgly_e: L histidinylglycine exchange | L histidinylglycine ⇌ | extracellular space | - | - | -
EX_hishis_e: L histidinylhistidine exchange | L histidinylhistidine ⇌ | extracellular space | - | - | -
EX_hom__L_e: L-Homoserine exchange | L-Homoserine ⇌ | extracellular space | - | - | -
EX_hpta_e: Heptanoate exchange | Heptanoate ⇌ | extracellular space | - | - | -
EX_hxa_e: Hexanoate (n-C6:0) exchange | Hexanoate (n-C6:0) ⇌ | extracellular space | - | - | -
EX_hxan_e: Hypoxanthine exchange | Hypoxanthine ⇌ | extracellular space | - | - | -
EX_icit_e: Isocitrate exchange | Isocitrate ⇌ | extracellular space | - | - | -
EX_ile__L_e: L-Isoleucine exchange | L-Isoleucine ⇌ | extracellular space | - | - | -
EX_ind3ac_e: EX ind3ac LPAREN e RPAREN | Indole 3 acetate ⇌ | extracellular space | - | - | -
EX_indole_e: Indole exchange | Indole ⇌ | extracellular space | - | - | -
EX_inost_e: Myo-Inositol exchange | Myo-Inositol ⇌ | extracellular space | - | - | -
EX_ins_e: Inosine exchange | Inosine ⇌ | extracellular space | - | - | -
EX_isetac_e: Isethionic acid exchange | Isethionic acid ⇌ | extracellular space | - | - | -
EX_istfrnA_e | Iron bound extracellular staphyloferrin A ⇌ | extracellular space | - | - | -
EX_istfrnB_e | Iron bound extracellular staphyloferrin B ⇌ | extracellular space | - | - | -
EX_istnt_e: Isethionate exchange | Isethionate ⇌ | extracellular space | - | - | -
EX_k_e: K+ exchange | Potassium ⇌ | extracellular space | - | - | -
EX_lcts_e: Lactose exchange | Lactose ⇌ | extracellular space | - | - | -
EX_leu__D_e: D Leucine exchange | D Leucine ⇌ | extracellular space | - | - | -
EX_leu__L_e: L-Leucine exchange | L-Leucine ⇌ | extracellular space | - | - | -
EX_leuleu_e: Exchange reaction for leucylleucine | Leucylleucine ⇌ | extracellular space | - | - | -
EX_lnlc_e: Linoleic acid (all cis C18:2) exchange | Linoleic acid (all cis C18:2) n-6 ⇌ | extracellular space | - | - | -
EX_lys__D_e: D Lysine exchange | D-Lysine ⇌ | extracellular space | - | - | -
EX_lys__L_e: L-Lysine exchange | L-Lysine ⇌ | extracellular space | - | - | -
EX_m_xyl_e: EX m xyl LPAREN e RPAREN | M-Xylene ⇌ | extracellular space | - | - | -
EX_mal__D_e: D-Malate exchange | D-Malate ⇌ | extracellular space | - | - | -
EX_mal__L_e: L-Malate exchange | L-Malate ⇌ | extracellular space | - | - | -
EX_malt_e: Maltose exchange | Maltose ⇌ | extracellular space | - | - | -
EX_malthp_e: EX malthp LPAREN e RPAREN | Maltoheptaose ⇌ | extracellular space | - | - | -
EX_malthx_e: Maltohexaose exchange | Maltohexaose ⇌ | extracellular space | - | - | -
EX_malttr_e: Maltotriose exchange | Maltotriose ⇌ | extracellular space | - | - | -
EX_man_e: D-Mannose exchange | D-Mannose ⇌ | extracellular space | - | - | -
EX_manb_e: Mannobiose (beta-1,4) exchange | Mannobiose (beta-1,4) ⇌ | extracellular space | - | - | -
EX_mantr_e: Mannotriose (beta-1,4) exchange | Mannotriose (beta-1,4) ⇌ | extracellular space | - | - | -
EX_melib_e: Melibiose exchange | Melibiose ⇌ | extracellular space | - | - | -
EX_meoh_e: Methanol exchange | Methanol ⇌ | extracellular space | - | - | -
EX_met_L_ala__L_e: Met L ala L exchange | Met L ala L C8H16N2O3S ⇌ | extracellular space | - | - | -
EX_met__D_e: D-Methionine exchange | D-Methionine ⇌ | extracellular space | - | - | -
EX_met__L_e: L-Methionine exchange | L-Methionine ⇌ | extracellular space | - | - | -
EX_metox__R_e: L methionine R oxide exchange | L methionine R oxide ⇌ | extracellular space | - | - | -
EX_metox_e: L Methionine S oxide exchange | L Methionine S oxide ⇌ | extracellular space | - | - | -
EX_mg2_e: Mg exchange | Magnesium ⇌ | extracellular space | - | - | -
EX_mn2_e: Mn2+ exchange | Manganese ⇌ | extracellular space | - | - | -
EX_mnl1p_e: D-Mannitol 1-phosphate exchange | D-Mannitol 1-phosphate ⇌ | extracellular space | - | - | -
EX_mnl_e: D-Mannitol exchange | D-Mannitol ⇌ | extracellular space | - | - | -
EX_mobd_e: Molybdate exchange | Molybdate ⇌ | extracellular space | - | - | -
EX_mso3_e: Methanesulfonate exchange | Methanesulfonate ⇌ | extracellular space | - | - | -
EX_nh4_e: Ammonia exchange | Ammonium ⇌ | extracellular space | - | - | -
EX_nmn_e: NMN exchange | NMN ⇌ | extracellular space | - | - | -
EX_no2_e: Nitrite exchange | Nitrite ⇌ | extracellular space | - | - | -
EX_no3_e: Nitrate exchange | Nitrate ⇌ | extracellular space | - | - | -
EX_no_e: Nitric oxide exchange | Nitric oxide ⇌ | extracellular space | - | - | -
EX_nona_e: Nonanoate exchange | Nonanoate ⇌ | extracellular space | - | - | -
EX_o2_e: O2 exchange | O2 ⇌ | extracellular space | - | - | -
EX_oaa_e: Oxaloacetate exchange | Oxaloacetate ⇌ | extracellular space | 5.3.2.2 | - | -
EX_octa_e: Octanoate (n-C8:0) exchange | Octanoate (n-C8:0) ⇌ | extracellular space | - | - | -
EX_orn_e: Ornithine exchange | Ornithine ⇌ | extracellular space | - | - | -
EX_orot_e: Orotate exchange | Orotate ⇌ | extracellular space | - | - | -
EX_oxa_e: Oxalate exchange | Oxalate ⇌ | extracellular space | - | - | -
EX_p_xyl_e: EX p xyl LPAREN e RPAREN | P-methyltoluene ⇌ | extracellular space | - | - | -
EX_pacald_e: Phenylacetaldehyde exchange | Phenylacetaldehyde ⇌ | extracellular space | - | - | -
EX_peamn_e: Phenethylamine exchange | Phenethylamine ⇌ | extracellular space | - | - | -
EX_pentso3_e: EX pentso3 LPAREN e RPAREN | Pentanesulfonate ⇌ | extracellular space | - | - | -
EX_phe__L_e: L-Phenylalanine exchange | L-Phenylalanine ⇌ | extracellular space | - | - | -
EX_phedca_e: 10 Phenyldecanoic acid exchange | 10 Phenyldecanoic acid ⇌ | extracellular space | - | - | -
EX_phehpa_e: 7 Phenylheptanoic acid exchange | 7 Phenylheptanoic acid ⇌ | extracellular space | - | - | -
EX_phehxa_e: 6 Phenylhexanoic acid exchange | 6 Phenylhexanoic acid ⇌ | extracellular space | - | - | -
EX_pheme_e: Protoheme exchange | Protoheme ⇌ | extracellular space | - | - | -
EX_phenona_e: 9 Phenylnonanoic acid exchange | 9 Phenylnonanoic acid ⇌ | extracellular space | - | - | -
EX_pheocta_e: 8 Phenyloctanoic acid exchange | 8 Phenyloctanoic acid ⇌ | extracellular space | - | - | -
EX_phept_e: 5 phenylvaleric acid exchange | 5 phenylvaleric acid ⇌ | extracellular space | - | - | -
EX_pi_e: Phosphate exchange | Phosphate ⇌ | extracellular space | - | - | -
EX_pime_e: EX pime LPAREN e RPAREN | Pimelate ⇌ | extracellular space | - | - | -
EX_ppa_e: Propionate exchange | Propionate (n-C3:0) ⇌ | extracellular space | - | - | -
EX_ppoh_e: Propanol exchange | 1-Propanol ⇌ | extracellular space | - | - | -
EX_pro__L_e: L-Proline exchange | L-Proline ⇌ | extracellular space | - | - | -
EX_progly_e: L-Prolinylglycine exchange | L-Prolinylglycine ⇌ | extracellular space | - | - | -
EX_prohisglu_e | Proline-histidine-glutamine tripeptide ⇌ | extracellular space | - | - | -
EX_pta_e: Pentanoate exchange | Pentanoate ⇌ | extracellular space | - | - | -
EX_ptrc_e: Putrescine exchange | Putrescine ⇌ | extracellular space | - | - | -
EX_ptsla_e: Petroselaidic acid exchange | Petroselaidic acid ⇌ | extracellular space | - | - | -
EX_pyovd_kt_e: Pyoverdine  P putida specific  exchange | Pyoverdine P putida specific ⇌ | extracellular space | - | - | -
EX_pyr_e: Pyruvate exchange | Pyruvate ⇌ | extracellular space | - | - | -
EX_rib__D_e: D-Ribose exchange | D-Ribose ⇌ | extracellular space | - | - | -
EX_rmn_e: L-Rhamnose exchange | L-Rhamnose ⇌ | extracellular space | - | - | -
EX_rnam_e: N-Ribosylnicotinamide Exchange | N Ribosylnicotinamide ⇌ | extracellular space | - | - | -
EX_s_e: EX s LPAREN e RPAREN | Sulfur ⇌ | extracellular space | - | - | -
EX_salchs4_e: Salmochelin S4 exchange | Salmochelin-S4 ⇌ | extracellular space | - | - | -
EX_salchs4fe_e: Salmochelin S4 Fe III exchange | Salmochelin-S4-Fe-III ⇌ | extracellular space | - | - | -
EX_sbt__D_e: D-Sorbitol exchange | D-Sorbitol ⇌ | extracellular space | - | - | -
EX_sel_e: Selenate exchange | Selenate ⇌ | extracellular space | - | - | -
EX_ser__L_e: L-Serine exchange | L-Serine ⇌ | extracellular space | - | - | -
EX_serglugly_e | Serine-glutamine-glycine tripeptide ⇌ | extracellular space | - | - | -
EX_sheme_e: Siroheme exchange | Siroheme ⇌ | extracellular space | - | - | -
EX_skm_e: Shikimate exchange | Shikimate ⇌ | extracellular space | - | - | -
EX_slnt_e: Selenite exchange | Selenite ⇌ | extracellular space | - | - | -
EX_so3_e: Sulfite exchange | Sulfite ⇌ | extracellular space | - | - | -
EX_so4_e: Sulfate exchange | Sulfate ⇌ | extracellular space | - | - | -
EX_spmd_e: Spermidine exchange | Spermidine ⇌ | extracellular space | - | - | -
EX_stfrnA_e | Staphyloferrin A ⇌ | extracellular space | - | - | -
EX_stfrnB_e | Staphyloferrin B ⇌ | extracellular space | - | - | -
EX_sucr_e: Sucrose exchange | Sucrose ⇌ | extracellular space | - | - | -
EX_sula_e: Sulfoacetate exchange | Sulfoacetate ⇌ | extracellular space | - | - | -
EX_sulfac_e: Sulfoacetate exchange | Sulfoacetate ⇌ | extracellular space | - | - | -
EX_tartr__L_e: L-tartrate exchange | L-tartrate ⇌ | extracellular space | - | - | -
EX_taur_e: Taurine exchange | Taurine ⇌ | extracellular space | - | - | -
EX_tcynt_e: Thiocyanate exchange | Thiocyanate ⇌ | extracellular space | - | - | -
EX_thm_e: Thiamin exchange | Thiamin ⇌ | extracellular space | - | - | -
EX_thr__L_e: L-Threonine exchange | L-Threonine ⇌ | extracellular space | - | - | -
EX_thym_e: Thymine exchange | Thymine ⇌ | extracellular space | - | - | -
EX_tnt_e: 2 4 6 Trinitrotoluene exchange | 2 4 6 Trinitrotoluene ⇌ | extracellular space | - | - | -
EX_tol_e: EX tol LPAREN e RPAREN | Toluene ⇌ | extracellular space | - | - | -
EX_tre_e: Trehalose exchange | Trehalose ⇌ | extracellular space | - | - | -
EX_trp__L_e: L-Tryptophan exchange | L-Tryptophan ⇌ | extracellular space | - | - | -
EX_tsul_e: Thiosulfate exchange | Thiosulfate ⇌ | extracellular space | - | - | -
EX_tyr__D_e: D Tyrosine exchange | D Tyrosine ⇌ | extracellular space | - | - | -
EX_tyr__L_e: L-Tyrosine exchange | L-Tyrosine ⇌ | extracellular space | - | - | -
EX_ura_e: Uracil exchange | Uracil ⇌ | extracellular space | - | - | -
EX_val__D_e: D Valine exchange | D Valine ⇌ | extracellular space | - | - | -
EX_val__L_e: L-Valine exchange | L-Valine ⇌ | extracellular space | - | - | -
EX_xyl__D_e: D-Xylose exchange | D-Xylose ⇌ | extracellular space | - | - | -
EX_zn2_e: Zinc exchange | Zinc ⇌ | extracellular space | - | - | -
ADSELR2: Phosphoadenylyl selenate reductase  glutaredoxin | 3'-Phosphoadenylylselenate + Glutaredoxin (reduced) → Glutaredoxin (oxidized) + 2 H+ + Adenosine 3',5'-bisphosphate + Selenite | cytosol | - | HDIOOA_00885 or HDIOOA_01899 | -
GRXR: Glutaredoxin reductase | Glutaredoxin (oxidized) + 2 Reduced glutathione → Glutaredoxin (reduced) + Oxidized glutathione | cytosol | 1.8.4.2 | HDIOOA_00885 or HDIOOA_01899 or HDIOOA_01939 | -